Rhodosporidium toruloides-GEM_v1.3.0 (SysBioChalmers/MESBcourse): Glycine, serine and threonine metabolism
Organism: Rhodotorula toruloides NP11
65 reactions and 38 genes.
The model file names no subsystems; reactions are grouped by the subsystem or pathway that their identifiers have in BiGG, VMH, KEGG or MetaCyc, so a group may be only a fragment of its pathway.

1. 4-hydroxy-L-threonine synthase, EC 4.2.3.1
   0.00455814 prot_M7X896 + 4-(phosphonooxy)-L-threonine + H2O → 4-hydroxy-L-threonine + phosphate  (cytoplasm)
   Genes: RHTO_03928
   Note: Included by getModelFromHomology

2. aspartate kinase, EC 2.7.2.4
   0.0713991 prot_M7XFZ0 + ATP + L-aspartate → 4-phospho-L-aspartate + ADP  (cytoplasm)
   Genes: RHTO_08097
   Note: Included by getModelFromHomology

3. aspartate-semialdehyde dehydrogenase, EC 1.2.1.11
   0.0332239 prot_M7WT77 + 4-phospho-L-aspartate + H+ + NADPH → L-aspartate 4-semialdehyde + NADP(+) + phosphate  (cytoplasm)
   Genes: RHTO_06811
   Note: Included by getModelFromHomology

4. homoserine dehydrogenase (NADH), EC 1.1.1.3
   0.695871 prot_M7WL24 + H+ + L-aspartate 4-semialdehyde + NADH → L-homoserine + NAD  (cytoplasm)
   Genes: RHTO_05802
   Note: Included by getModelFromHomology

5. homoserine kinase, EC 2.7.1.39
   0.271582 prot_M7WKY2 + ATP + L-homoserine → ADP + H+ + O-phospho-L-homoserine  (cytoplasm)
   Genes: RHTO_02013
   Note: Included by getModelFromHomology

6. threonine synthase, EC 4.2.3.1
   0.00455814 prot_M7X896 + H2O + O-phospho-L-homoserine → L-threonine + phosphate  (cytoplasm)
   Genes: RHTO_03928
   Note: Included by getModelFromHomology

7. L-threonine deaminase, EC 4.3.1.17, 4.3.1.19
   1.04362 prot_M7X7J9 + L-threonine → 2-oxobutanoate + ammonium  (cytoplasm)
   Genes: RHTO_04169
   Note: Included by getModelFromHomology

8. threonine aldolase, EC 4.1.2.48
   0.304154 prot_M7WP57 + L-threonine → acetaldehyde + L-glycine  (cytoplasm)
   Genes: RHTO_04175
   Note: Included by getModelFromHomology

9. glycine hydroxymethyltransferase (reversible), EC 2.1.2.1
   0.0224557 prot_M7X852 + 5,10-methylenetetrahydrofolate + H2O + L-glycine → L-serine + THF  (cytoplasm)
   Genes: RHTO_04131
   Note: Included by getModelFromHomology

10. cystathionine beta-synthase, EC 4.2.1.22
   0.287051 prot_M7X5H7 + L-homocysteine + L-serine → H2O + L-cystathionine  (cytoplasm)
   Genes: RHTO_00024
   Note: Included by getModelFromHomology

11. cystathionine g-lyase, EC 4.4.1.1
   1.92059 prot_M7WUV4 + H2O + L-cystathionine → 2-oxobutanoate + ammonium + L-cysteine  (cytoplasm)
   Genes: RHTO_01498
   Note: Included by getModelFromHomology

12. O-succinylhomoserine lyase (L-cysteine), EC 4.4.1.1
   34.6385 prot_M7WWQ2 + L-cysteine + O-succinyl-L-homoserine → H+ + L-cystathionine + succinate  (cytoplasm)
   Genes: RHTO_00815
   Note: Included by getModelFromHomology

13. cystathionine g-lyase, EC 4.4.1.1
   0.175344 prot_M7WT61 + H2O + L-cystathionine → 2-oxobutanoate + ammonium + L-cysteine  (cytoplasm)
   Genes: RHTO_02122
   Note: Included by getModelFromHomology

14. O-succinylhomoserine lyase (L-cysteine), EC 4.4.1.1
   21.4992 prot_M7WUV4 + L-cysteine + O-succinyl-L-homoserine → H+ + L-cystathionine + succinate  (cytoplasm)
   Genes: RHTO_01498
   Note: Included by getModelFromHomology

15. O-succinylhomoserine lyase (L-cysteine) (reversible), EC 4.4.1.1
   3.09437 prot_M7WWQ2 + H+ + L-cystathionine + succinate → L-cysteine + O-succinyl-L-homoserine  (cytoplasm)
   Genes: RHTO_00815
   Note: Included by getModelFromHomology

16. O-succinylhomoserine lyase (L-cysteine), EC 4.4.1.1
   0.175344 prot_M7WT61 + L-cysteine + O-succinyl-L-homoserine → H+ + L-cystathionine + succinate  (cytoplasm)
   Genes: RHTO_02122
   Note: Included by getModelFromHomology

17. O-succinylhomoserine lyase (L-cysteine) (reversible), EC 4.4.1.1
   1.92059 prot_M7WUV4 + H+ + L-cystathionine + succinate → L-cysteine + O-succinyl-L-homoserine  (cytoplasm)
   Genes: RHTO_01498
   Note: Included by getModelFromHomology

18. O-succinylhomoserine lyase (L-cysteine) (reversible), EC 4.4.1.1
   0.175344 prot_M7WT61 + H+ + L-cystathionine + succinate → L-cysteine + O-succinyl-L-homoserine  (cytoplasm)
   Genes: RHTO_02122
   Note: Included by getModelFromHomology

19. glycine hydroxymethyltransferase, EC 2.1.2.1
   0.0224557 prot_M7X852 + L-serine + THF → 5,10-methylenetetrahydrofolate + H2O + L-glycine  (cytoplasm)
   Genes: RHTO_04131
   Note: Included by getModelFromHomology

20. L-Serine:glyoxylate aminotransferase (reversible), EC 2.6.1.45
   hydroxypyruvate + 0.0910284 prot_M7X6H1 + L-glycine → glyoxylate + L-serine  (cytoplasm)
   Genes: RHTO_05191
   Note: Included by getModelFromHomology

21. alanine glyoxylate aminotransferase, EC 2.6.1.44
   0.0910284 prot_M7X6H1 + glyoxylate + L-alanine → L-glycine + pyruvate  (cytoplasm)
   Genes: RHTO_05191
   Note: Included by getModelFromHomology

22. L-Serine:pyruvate aminotransferase, EC 2.6.1.51
   33.1242 prot_M7X6H1 + L-serine + pyruvate → hydroxypyruvate + L-alanine  (cytoplasm)
   Genes: RHTO_05191
   Note: Included by getModelFromHomology

23. L-Serine:pyruvate aminotransferase (reversible), EC 2.6.1.51
   hydroxypyruvate + 0.0910284 prot_M7X6H1 + L-alanine → L-serine + pyruvate  (cytoplasm)
   Genes: RHTO_05191
   Note: Included by getModelFromHomology

24. L-serine deaminase, EC 4.3.1.17, 4.3.1.19
   0.0187317 prot_M7X7J9 + L-serine → ammonium + pyruvate  (cytoplasm)
   Genes: RHTO_04169
   Note: Included by getModelFromHomology

25. L-serine dehydrogenase, EC 1.1.1.381
   0.742071 prot_M7X192 + L-serine + NADP(+) → H+ + L-alpha-formylglycine + NADPH  (cytoplasm)
   Genes: RHTO_06919
   Note: Included by getModelFromHomology

26. tryptophan synthase (indoleglycerol phosphate), EC 4.2.1.20
   0.436741 prot_M7XHQ6 + 1-C-(indol-3-yl)glycerol 3-phosphate + L-serine → glyceraldehyde 3-phosphate + H2O + L-tryptophan  (cytoplasm)
   Genes: RHTO_04213
   Note: Included by getModelFromHomology

27. tryptophan synthase (indoleglycerol phosphate), EC 4.2.1.20
   0.437841 prot_M7X7Q0 + 1-C-(indol-3-yl)glycerol 3-phosphate + L-serine → glyceraldehyde 3-phosphate + H2O + L-tryptophan  (cytoplasm)
   Genes: RHTO_04214
   Note: Included by getModelFromHomology

28. L-Serine:glyoxylate aminotransferase, EC 2.6.1.45
   0.105529 prot_M7X6H1 + glyoxylate + L-serine → hydroxypyruvate + L-glycine  (cytoplasm)
   Genes: RHTO_05191
   Note: Included by getModelFromHomology

29. threonine aldolase, EC 4.1.2.48
   0.279503 prot_M7WFL8 + L-threonine → acetaldehyde + L-glycine  (cytoplasm)
   Genes: RHTO_05159
   Note: Included by getModelFromHomology

30. homoserine dehydrogenase (NADP), EC 1.1.1.3
   0.695871 prot_M7WL24 + H+ + L-aspartate 4-semialdehyde + NADPH → L-homoserine + NADP(+)  (cytoplasm)
   Genes: RHTO_05802
   Note: Included by getModelFromHomology

31. L-allo-threonine dehydrogenase, EC 1.1.1.381
   0.154598 prot_M7X192 + L-allothreonine + NADP(+) → H+ + L-2-amino-3-oxobutanoate + NADPH  (cytoplasm)
   Genes: RHTO_06919
   Note: Included by getModelFromHomology

32. L-allo-threonine dehydrogenase (reversible), EC 1.1.1.381
   0.154598 prot_M7X192 + H+ + L-2-amino-3-oxobutanoate + NADPH → L-allothreonine + NADP(+)  (cytoplasm)
   Genes: RHTO_06919
   Note: Included by getModelFromHomology

33. L-allo-threonine aldolase, EC 4.1.2.48
   0.304154 prot_M7WP57 + L-allothreonine → acetaldehyde + L-glycine  (cytoplasm)
   Genes: RHTO_04175
   Note: Included by getModelFromHomology

34. L-allo-threonine aldolase, EC 4.1.2.48
   0.279503 prot_M7WFL8 + L-allothreonine → acetaldehyde + L-glycine  (cytoplasm)
   Genes: RHTO_05159
   Note: Included by getModelFromHomology

35. L-threonine deaminase, EC 4.3.1.19
   0.065873 prot_M7X1K9 [cytoplasm] + L-threonine [mitochondrion] → 2-oxobutanoate [mitochondrion] + ammonium [mitochondrion]
   Genes: RHTO_06004
   Note: Included by getModelFromHomology

36. pyruvate dehydrogenase, EC 1.2.4.1, 1.8.1.4, 2.3.1.12
   0.035072 prot_M7WIG9 [cytoplasm] + 0.0299914 prot_M7WR40 [cytoplasm] + 0.0272148 prot_M7WTI0 [cytoplasm] + 0.024549 prot_M7WZJ7 [cytoplasm] + 0.0188037 prot_M7XMA7 [cytoplasm] + coenzyme A [mitochondrion] + NAD [mitochondrion] + pyruvate [mitochondrion] → acetyl-CoA [mitochondrion] + carbon dioxide [mitochondrion] + NADH [mitochondrion]
   Genes: RHTO_07250 and RHTO_01852 and RHTO_07893 and RHTO_01754 and RHTO_03543
   Note: Included by getModelFromHomology

37. tetrahydrofolate aminomethyltransferase, EC 1.4.4.2, 1.8.1.4, 2.1.2.10
   0.0162134 prot_M7WR40 [cytoplasm] + 0.0361142 prot_M7X0P4 [cytoplasm] + 0.00540941 prot_M7X413 [cytoplasm] + 0.0141185 prot_M7XCY6 [cytoplasm] + 5,10-methenyl-THF [mitochondrion] + H2O [mitochondrion] → 5-formyltetrahydrofolic acid [mitochondrion] + H+ [mitochondrion]
   Genes: RHTO_02808 and RHTO_01709 and RHTO_07893 and RHTO_06925
   Note: Included by getModelFromHomology

38. sedoheptulose bisphosphatase, EC 3.1.3.37
   1.76012 prot_M7X3G0 + sedoheptulose 1,7-bisphosphate → phosphate + sedoheptulose 7-phosphate  (cytoplasm)
   Genes: RHTO_05036
   Note: Included by getModelFromHomology

39. 5-aminolevulinate synthase, EC 2.3.1.37
   29.2494 prot_M7WSY2 [cytoplasm] + H+ [mitochondrion] + L-glycine [mitochondrion] + succinyl-CoA [mitochondrion] → 5-aminolevulinate [mitochondrion] + carbon dioxide [mitochondrion] + coenzyme A [mitochondrion]
   Genes: RHTO_02047
   Note: Included by getModelFromHomology

40. diphosphoglyceromutase, EC 5.4.2.11
   0.00211814 prot_M7XRQ3 + 1,3-bisphospho-D-glycerate → 2,3-bisphospho-D-glyceric acid + H+  (cytoplasm)
   Genes: RHTO_07773
   Note: Included by getModelFromHomology

41. diphosphoglyceromutase (reversible), EC 5.4.2.11
   0.00211814 prot_M7XRQ3 + 2,3-bisphospho-D-glyceric acid + H+ → 1,3-bisphospho-D-glycerate  (cytoplasm)
   Genes: RHTO_07773
   Note: Included by getModelFromHomology

42. glycine cleavage system, EC 1.4.4.2, 1.8.1.4, 2.1.2.10
   0.0162134 prot_M7WR40 [cytoplasm] + 0.0361142 prot_M7X0P4 [cytoplasm] + 0.00540941 prot_M7X413 [cytoplasm] + 0.0141185 prot_M7XCY6 [cytoplasm] + L-glycine [mitochondrion] + NAD [mitochondrion] + THF [mitochondrion] → 5,10-methylenetetrahydrofolate [mitochondrion] + ammonium [mitochondrion] + carbon dioxide [mitochondrion] + NADH [mitochondrion]
   Genes: RHTO_02808 and RHTO_01709 and RHTO_07893 and RHTO_06925
   Note: Included by getModelFromHomology

43. glycine hydroxymethyltransferase (reversible), EC 2.1.2.1
   0.0224557 prot_M7X852 [cytoplasm] + 5,10-methylenetetrahydrofolate [mitochondrion] + H2O [mitochondrion] + L-glycine [mitochondrion] → L-serine [mitochondrion] + THF [mitochondrion]
   Genes: RHTO_04131
   Note: Included by getModelFromHomology

44. glycine hydroxymethyltransferase, EC 2.1.2.1
   0.0224557 prot_M7X852 [cytoplasm] + L-serine [mitochondrion] + THF [mitochondrion] → 5,10-methylenetetrahydrofolate [mitochondrion] + H2O [mitochondrion] + L-glycine [mitochondrion]
   Genes: RHTO_04131
   Note: Included by getModelFromHomology

45. glycine-cleavage complex (lipoamide), EC 1.4.4.2, 1.8.1.4, 2.1.2.10
   0.0224589 prot_M7WR40 [cytoplasm] + 0.0500257 prot_M7X0P4 [cytoplasm] + 0.00749315 prot_M7X413 [cytoplasm] + 0.019557 prot_M7XCY6 [cytoplasm] + H+ [mitochondrion] + L-glycine [mitochondrion] + lipoamide [mitochondrion] → carbon dioxide [mitochondrion] + S(8)-aminomethyldihydrolipoamide [mitochondrion]
   Genes: RHTO_02808 and RHTO_01709 and RHTO_07893 and RHTO_06925
   Note: Included by getModelFromHomology

46. glycine-cleavage system (lipoamide), EC 1.4.4.2, 1.8.1.4, 2.1.2.10
   0.0162134 prot_M7WR40 [cytoplasm] + 0.0361142 prot_M7X0P4 [cytoplasm] + 0.00540941 prot_M7X413 [cytoplasm] + 0.0141185 prot_M7XCY6 [cytoplasm] + S(8)-aminomethyldihydrolipoamide [mitochondrion] + THF [mitochondrion] → 5,10-methylenetetrahydrofolate [mitochondrion] + ammonium [mitochondrion] + dihydrolipoamide [mitochondrion]
   Genes: RHTO_02808 and RHTO_01709 and RHTO_07893 and RHTO_06925
   Note: Included by getModelFromHomology

47. glycine-cleavage complex (lipoamide), EC 1.2.4.2, 1.4.4.2, 1.8.1.4, 2.1.2.10, 2.3.1.61
   0.0157487 prot_M7WKF8 [cytoplasm] + 0.0331856 prot_M7WPA9 [cytoplasm] + 0.0162134 prot_M7WR40 [cytoplasm] + dihydrolipoamide [mitochondrion] + NAD [mitochondrion] → H+ [mitochondrion] + lipoamide [mitochondrion] + NADH [mitochondrion]
   Genes: RHTO_02312 and RHTO_07893 and RHTO_04225
   Note: Included by getModelFromHomology

48. oxoglutarate dehydrogenase (lipoamide), EC 1.2.4.2, 1.8.1.4, 2.3.1.61
   0.0218152 prot_M7WKF8 [cytoplasm] + 0.0224589 prot_M7WR40 [cytoplasm] + 0.0490502 prot_M7XGI7 [cytoplasm] + 2-oxoglutarate [mitochondrion] + H+ [mitochondrion] + lipoamide [mitochondrion] → carbon dioxide [mitochondrion] + S(8)-succinyldihydrolipoamide [mitochondrion]
   Genes: RHTO_02312 and RHTO_07893 and RHTO_07860
   Note: Included by getModelFromHomology

49. oxoglutarate dehydrogenase (dihydrolipoamide S-succinyltransferase), EC 1.2.4.2, 1.8.1.4, 2.3.1.61
   0.153208 prot_M7WKF8 [cytoplasm] + 0.157729 prot_M7WR40 [cytoplasm] + 0.344479 prot_M7XGI7 [cytoplasm] + coenzyme A [mitochondrion] + S(8)-succinyldihydrolipoamide [mitochondrion] → dihydrolipoamide [mitochondrion] + succinyl-CoA [mitochondrion]
   Genes: RHTO_02312 and RHTO_07893 and RHTO_07860
   Note: Included by getModelFromHomology

50. glycine-cleavage complex (lipoamide), EC 1.2.4.2, 1.4.4.2, 1.8.1.4, 2.1.2.10, 2.3.1.61
   0.0157487 prot_M7WKF8 [cytoplasm] + 0.0162134 prot_M7WR40 [cytoplasm] + 0.03541 prot_M7XGI7 [cytoplasm] + dihydrolipoamide [mitochondrion] + NAD [mitochondrion] → H+ [mitochondrion] + lipoamide [mitochondrion] + NADH [mitochondrion]
   Genes: RHTO_02312 and RHTO_07893 and RHTO_07860
   Note: Included by getModelFromHomology

51. glycine-cleavage complex (lipoamide), EC 1.2.4.2, 1.4.4.2, 1.8.1.4, 2.1.2.10, 2.3.1.61
   0.0162134 prot_M7WR40 [cytoplasm] + 0.0361142 prot_M7X0P4 [cytoplasm] + 0.00540941 prot_M7X413 [cytoplasm] + 0.0141185 prot_M7XCY6 [cytoplasm] + dihydrolipoamide [mitochondrion] + NAD [mitochondrion] → H+ [mitochondrion] + lipoamide [mitochondrion] + NADH [mitochondrion]
   Genes: RHTO_02808 and RHTO_01709 and RHTO_07893 and RHTO_06925
   Note: Included by getModelFromHomology

52. glycine-cleavage complex (lipoamide), EC 1.2.4.2, 1.4.4.2, 1.8.1.4, 2.1.2.10, 2.3.1.61
   23.2419 prot_M7XGI7 [cytoplasm] + dihydrolipoamide [mitochondrion] + NAD [mitochondrion] → H+ [mitochondrion] + lipoamide [mitochondrion] + NADH [mitochondrion]
   Genes: RHTO_07860
   Note: Included by getModelFromHomology

53. glycine-cleavage complex (lipoylprotein), EC 1.4.4.2, 1.8.1.4, 2.1.2.10
   0.0162134 prot_M7WR40 [cytoplasm] + 0.0361142 prot_M7X0P4 [cytoplasm] + 0.00540941 prot_M7X413 [cytoplasm] + 0.0141185 prot_M7XCY6 [cytoplasm] + H+ [mitochondrion] + L-glycine [mitochondrion] + lipoylprotein [mitochondrion] → carbon dioxide [mitochondrion] + S(8)-aminomethyldihydrolipoylprotein [mitochondrion]
   Genes: RHTO_02808 and RHTO_01709 and RHTO_07893 and RHTO_06925
   Note: Included by getModelFromHomology

54. glycine-cleavage complex (lipoylprotein), EC 1.4.4.2, 1.8.1.4, 2.1.2.10
   0.0162134 prot_M7WR40 [cytoplasm] + 0.0361142 prot_M7X0P4 [cytoplasm] + 0.00540941 prot_M7X413 [cytoplasm] + 0.0141185 prot_M7XCY6 [cytoplasm] + S(8)-aminomethyldihydrolipoylprotein [mitochondrion] + THF [mitochondrion] → 5,10-methylenetetrahydrofolate [mitochondrion] + ammonium [mitochondrion] + dihydrolipoylprotein [mitochondrion]
   Genes: RHTO_02808 and RHTO_01709 and RHTO_07893 and RHTO_06925
   Note: Included by getModelFromHomology

55. glycine-cleavage complex (lipoylprotein), EC 1.4.4.2, 1.8.1.4, 2.1.2.10
   0.0162134 prot_M7WR40 [cytoplasm] + 0.0361142 prot_M7X0P4 [cytoplasm] + 0.00540941 prot_M7X413 [cytoplasm] + 0.0141185 prot_M7XCY6 [cytoplasm] + dihydrolipoylprotein [mitochondrion] + NAD [mitochondrion] → H+ [mitochondrion] + lipoylprotein [mitochondrion] + NADH [mitochondrion]
   Genes: RHTO_02808 and RHTO_01709 and RHTO_07893 and RHTO_06925
   Note: Included by getModelFromHomology

56. phosphoglycerate dehydrogenase, EC 1.1.1.399, 1.1.1.95
   0.0037381 prot_M7X688 + 3-phosphonato-D-glycerate(3-) + NAD → 3-phospho-hydroxypyruvate + H+ + NADH  (cytoplasm)
   Genes: RHTO_00279
   Note: Included by getModelFromHomology

57. phosphoserine transaminase, EC 2.6.1.52
   5.1004 prot_M7X5E3 + 3-phospho-hydroxypyruvate + L-glutamate → 2-oxoglutarate + 3-phospho-serine  (cytoplasm)
   Genes: RHTO_03027
   Note: Included by getModelFromHomology

58. phosphoserine phosphatase (L-serine), EC 3.1.3.3
   0.421697 prot_M7WQA8 + 3-phospho-serine + H2O → L-serine + phosphate  (cytoplasm)
   Genes: RHTO_03868
   Note: Identified from homology, manual curation

59. phosphoglycerate dehydrogenase, EC 1.1.1.399, 1.1.1.95
   0.00281674 prot_M7XHJ1 + 3-phosphonato-D-glycerate(3-) + NAD → 3-phospho-hydroxypyruvate + H+ + NADH  (cytoplasm)
   Genes: RHTO_07093
   Note: Included by getModelFromHomology

60. phosphoglycerate mutase, EC 5.4.2.11
   0.00222222 prot_M7XL58 + 3-phosphonato-D-glycerate(3-) → 2-phospho-D-glyceric acid  (cytoplasm)
   Genes: RHTO_04793
   Note: Included by getModelFromHomology

61. phosphoglycerate mutase (reversible), EC 5.4.2.11
   0.00222222 prot_M7XL58 + 2-phospho-D-glyceric acid → 3-phosphonato-D-glycerate(3-)  (cytoplasm)
   Genes: RHTO_04793
   Note: Included by getModelFromHomology

62. phosphoglycerate mutase, EC 5.4.2.11
   0.00344714 prot_M7XSI3 + 3-phosphonato-D-glycerate(3-) → 2-phospho-D-glyceric acid  (cytoplasm)
   Genes: RHTO_07535
   Note: Included by getModelFromHomology

63. phosphoglycerate mutase (reversible), EC 5.4.2.11
   0.00344714 prot_M7XSI3 + 2-phospho-D-glyceric acid → 3-phosphonato-D-glycerate(3-)  (cytoplasm)
   Genes: RHTO_07535
   Note: Included by getModelFromHomology

64. phosphoglycerate mutase, EC 5.4.2.11
   0.00211814 prot_M7XRQ3 + 3-phosphonato-D-glycerate(3-) → 2-phospho-D-glyceric acid  (cytoplasm)
   Genes: RHTO_07773
   Note: Included by getModelFromHomology

65. phosphoglycerate mutase (reversible), EC 5.4.2.11
   0.00211814 prot_M7XRQ3 + 2-phospho-D-glyceric acid → 3-phosphonato-D-glycerate(3-)  (cytoplasm)
   Genes: RHTO_07773
   Note: Included by getModelFromHomology

Genes: RHTO_03928, RHTO_02047, RHTO_05191, RHTO_08097, RHTO_06811, RHTO_00024, RHTO_01498, RHTO_02122, RHTO_07773, RHTO_02808, RHTO_01709, RHTO_07893, RHTO_06925, RHTO_04131, RHTO_02312, RHTO_04225, RHTO_07860, RHTO_05802, RHTO_02013, RHTO_04175, RHTO_05159, RHTO_06919, RHTO_04169, RHTO_06004, RHTO_00815, RHTO_00279, RHTO_07093, RHTO_04793, RHTO_07535, RHTO_03868, RHTO_03027, RHTO_07250, RHTO_01852, RHTO_01754, RHTO_03543, RHTO_04213, RHTO_04214, RHTO_05036